Lactobacillus coryniformis subsp. coryniformis KCTC 3167 = DSM 20001 (Tjmoutinho/Lactobacillus): Polycyclic aromatic hydrocarbon degradation
Organism: Loigolactobacillus coryniformis subsp. coryniformis KCTC 3167 = DSM 20001
3 reactions and 2 genes.
The model file names no subsystems; reactions are grouped by the subsystem or pathway that their identifiers have in BiGG, VMH, KEGG or MetaCyc, so a group may be only a fragment of its pathway.

reaction | equation | compartment | EC | gene rule | PMID
rxn03921 | H2O + NAD + 1-Hydroxy-2-naphthaldehyde <=> NADH + 2 H+ + 1-Hydroxy-2-naphthoate | cytosol | 1.2.1.- | 913848_._6_._peg_._2248 | -
rxn07609 | H2O + 2-Hydroxy-6-oxo-6-(2-carboxyphenyl)-hexa-2,4-dienoate <=> H+ + Oxopent-4-enoate + Phthalate | cytosol | 3.7.1.- | 913848_._6_._peg_._1517 | -
2-formylbenzoate:NAD+ oxidoreductase | H2O + NAD + o-Formylbenzoic acid <=> NADH + 2 H+ + Phthalate | cytosol | 1.2.1.78 | 913848_._6_._peg_._2248 | -

Genes: 913848_._6_._peg_._2248, 913848_._6_._peg_._1517